AGORA2 Bifidobacterium longum DJO10A: Methionine and cysteine metabolism
Organism: Bifidobacterium longum DJO10A
22 reactions and 19 genes.

reaction | equation | compartment | EC | gene rule | PMID
Methyltransferase | 5 Methyltetrahydropteroyltri L glutamate + S-Adenosyl-L-homocysteine + H+ ⇌ S-Adenosyl-L-methionine + Tetrahydropteroyltri L glutamate | cytosol | 2.1.1.- | 6666666.58915.peg.566 | -
Adenosylhomocysteinase | S-Adenosyl-L-homocysteine + H2O ⇌ Adenosine + L-homocysteine | cytosol | 3.3.1.1 | 6666666.58915.peg.910 | -
O-Acetyl-L-homoserine acetate-lyase | O-Acetyl-L-homoserine + Reduced thioredoxin + thiosulfate(2-) ⇌ Acetate + H+ + L-homocysteine + Sulfite + Oxidized thioredoxin | cytosol | 2.5.1.49 | (6666666.58915.peg.122 and 6666666.58915.peg.121) or 6666666.58915.peg.710 | -
cysteine synthase (Thiosulfate) | O-Acetyl-L-serine + Reduced thioredoxin + thiosulfate(2-) ⇌ Acetate + L-cysteine + H+ + Sulfite + Oxidized thioredoxin | cytosol | 2.5.1.47 | 6666666.58915.peg.952 | -
Cysteine Desulfhydrase | L-cysteine + H2O → Hydrogen sulfide + Ammonium + Pyruvate | cytosol | 4.4.1.1 | 6666666.58915.peg.116 | -
O-acetylhomoserine (thiol)-lyase | O-Acetyl-L-homoserine + Hydrogen sulfide → Acetate + H+ + L-homocysteine | cytosol | 2.5.1.49 | (6666666.58915.peg.122 and 6666666.58915.peg.121) or 6666666.58915.peg.710 | -
Cystathionine Beta-Synthase | L-homocysteine + L-serine → L-cystathionine + H2O | cytosol | 4.2.1.22 | 6666666.58915.peg.952 | -
Cystathionine G-Lyase | L-cystathionine + H2O → 2-Oxobutanoate + L-cysteine + Ammonium | cytosol | 4.4.1.1 | 6666666.58915.peg.116 | -
O-Acetyl-L-homoserine succinate-lyase (adding cysteine) | O-Acetyl-L-homoserine + L-cysteine → Acetate + L-cystathionine + H+ | cytosol | 2.5.1.48 | 6666666.58915.peg.951 | -
cystathionine b-lyase | L-cystathionine + H2O → L-homocysteine + Ammonium + Pyruvate | cytosol | 4.4.1.8 | 6666666.58915.peg.1657 | -
5 methyltetrahydropteroyltriglutamate homocysteine S methyltransferase | 5 Methyltetrahydropteroyltri L glutamate + L-homocysteine → L-methionine + Tetrahydropteroyltri L glutamate | cytosol | 2.1.1.14 | 6666666.58915.peg.566 | -
Methionine Adenosyltransferase | ATP + H2O + L-methionine → S-Adenosyl-L-methionine + phosphate + Diphosphate | cytosol | 2.5.1.6 | 6666666.58915.peg.2021 | -
L-methionine-S-oxide reductase, reversible | L-Methionine Sulfoxide + Reduced thioredoxin ⇌ H2O + L-methionine + Oxidized thioredoxin | cytosol | 1.8.4.13, 1.8.4.14 | 6666666.58915.peg.1410 | -
O-succinylhomoserine lyase reversible | L-cysteine + O-Succinyl-L-homoserine ⇌ L-cystathionine + H+ + Succinate | cytosol | 4.2.99.9 | 6666666.58915.peg.951 | -
cysteine synthase | O-Acetyl-L-serine + Hydrogen sulfide → Acetate + L-cysteine + H+ | cytosol | 2.5.1.47 | 6666666.58915.peg.952 | -
O-succinylhomoserine lyase (H2S), irreversible | Hydrogen sulfide + O-Succinyl-L-homoserine → H+ + L-homocysteine + Succinate | cytosol | 4.2.99.9 | 6666666.58915.peg.951 | -
S-adenosylhomocysteine nucleosidase reversible | S-Adenosyl-L-homocysteine + H2O ⇌ Adenine + S-Ribosyl-L-homocysteine | cytosol | 3.2.2.9 | 6666666.58915.peg.1115 and 6666666.58915.peg.1115 | -
S-ribosylhomocysteine cleavage enzyme | S-Ribosyl-L-homocysteine → 4,5-dihydroxy-2,3-pentanedione + L-homocysteine | cytosol | 4.4.1.21 | 6666666.58915.peg.948 | -
homoserine O-succinyltransferase | L-homoserine + Succinyl-CoA → CoA + O-Succinyl-L-homoserine | cytosol | 2.3.1.46 | 6666666.58915.peg.1168 | -
O-succinylhomoserine lyase (elimination) | H2O + O-Succinyl-L-homoserine → 2-Oxobutanoate + H+ + Ammonium + Succinate | cytosol | - | 6666666.58915.peg.951 | -
Serine acetyltransferase (EC 2.3.1.30) | Acetyl-CoA + L-serine → O-Acetyl-L-serine + CoA | cytosol | 2.3.1.30 | 6666666.58915.peg.1937 or 6666666.58915.peg.866 or 6666666.58915.peg.867 or 6666666.58915.peg.1954 | -
L-Serine Ammonia-Lyase Ec:4.3.1.17 | L-serine → Ammonium + Pyruvate | cytosol | 4.3.1.17 | 6666666.58915.peg.805 | -

Genes: 6666666.58915.peg.566, 6666666.58915.peg.910, 6666666.58915.peg.1115, 6666666.58915.peg.122, 6666666.58915.peg.121, 6666666.58915.peg.710, 6666666.58915.peg.116, 6666666.58915.peg.952, 6666666.58915.peg.1657, 6666666.58915.peg.1168, 6666666.58915.peg.2021, 6666666.58915.peg.951, 6666666.58915.peg.1410, 6666666.58915.peg.948, 6666666.58915.peg.1937, 6666666.58915.peg.866, 6666666.58915.peg.867, 6666666.58915.peg.1954, 6666666.58915.peg.805